SRR9222002.asm1 (Gibbons-Lab/2021_microbiome_course_data): Alternate Carbon, Levulinate Metabolism
Organism: an organism or community that the file does not name
7 reactions and 2 genes.
The model file names no subsystems; reactions are grouped by the subsystem or pathway that their identifiers have in BiGG, VMH, KEGG or MetaCyc, so a group may be only a fragment of its pathway.

1. Levulinate CoA ligase
   4 Oxopentanoate + ATP + CoA => 4 Oxopentanoyl CoA + AMP + Diphosphate  (cytosol)
   Genes: k141_60_78

2. 4 Oxopentanoyl CoA 4 dehydrogenase (NAD)
   4 Oxopentanoyl CoA + H+ + NADH => 4 Hydroxypentanoyl CoA + NAD+  (cytosol)
   Genes: k141_42_171

3. 4 Hydroxypentanoyl CoA kinase
   4 Hydroxypentanoyl CoA + ATP => 4 Phosphooxypentanoyl CoA + ADP + H+  (cytosol)

4. 4 (Phosphooxy pentanoyl CoA mutase
   4 Phosphooxypentanoyl CoA => 3 Pentenoyl CoA + Phosphate  (cytosol)

5. 4 (Phosphooxy pentanoyl CoA mutase
   3 Pentenoyl CoA <=> 2 Pentenoyl CoA  (cytosol)

6. 4 (Phosphooxy pentanoyl CoA mutase
   2 Pentenoyl CoA + H2O => 3-Hydroxypentoyl-CoA  (cytosol)

7. 4 Oxopentanoyl CoA 4 dehydrogenase (NADP)
   4 Oxopentanoyl CoA + H+ + NADPH => 4 Hydroxypentanoyl CoA + NADP+  (cytosol)
   Genes: k141_42_171

Genes: k141_42_171, k141_60_78